EMBL GEMs Acidipropionibacterium acidipropionici CGMCC 1 2230: Transport
Organism: Acidipropionibacterium acidipropionici CGMCC 1 2230
85 reactions and 99 genes.
The model file names no subsystems; reactions are grouped by the subsystem or pathway that their identifiers have in BiGG, VMH, KEGG or MetaCyc, so a group may be only a fragment of its pathway.

1. 2  hydroxymethyl phenol transport inout via proton symport (2HXMPt6)
   H+ [extracellular space] + 2 Hydroxymethyl phenol [extracellular space] ⇌ H+ [cytosol] + 2 Hydroxymethyl phenol [cytosol]

2. 2 Phosphoglycolate transport inout via proton symport (2PGLYCt6)
   H+ [extracellular space] + 2-Phosphoglycolate [extracellular space] ⇌ 2-Phosphoglycolate [cytosol] + H+ [cytosol]

3. L arabinitol transport via passive diffusion (ABTt_1)
   L Arabinitol [extracellular space] ⇌ L Arabinitol [cytosol]

4. Agmatine/putrescine antiporter (periplasm) (AGMPTRCtpp)
   Putrescine [cytosol] + Agmatine [periplasm] ⇌ Agmatine [cytosol] + Putrescine [periplasm]
   Genes: WP_081685316.1

5. L-arabinose transport via ABC system (ARBabc), EC 3.6.3.17
   ATP [cytosol] + H2O [cytosol] + L-Arabinose [extracellular space] → ADP [cytosol] + L-Arabinose [cytosol] + H+ [cytosol] + Phosphate [cytosol]
   Genes: ASQ49_RS05335 [WP_028700391_1] and ASQ49_RS14200 [WP_028701775_1] and ASQ49_RS12485 [WP_036937295_1]

6. L-arabinose transport via proton symport (ARBt2r)
   L-Arabinose [extracellular space] + H+ [extracellular space] ⇌ L-Arabinose [cytosol] + H+ [cytosol]
   Genes: ASQ49_RS03140 [WP_015069149_1]

7. Arbutin transport via PEPPyr PTS (ARBTpts)
   Phosphoenolpyruvate [cytosol] + Arbutin [extracellular space] → Arbutin 6-phosphate [cytosol] + Pyruvate [cytosol]
   Genes: ptsP [WP_015069553_1] and ASQ49_RS12305 [WP_015070618_1] and ASQ49_RS00795 [WP_027588452_1]

8. L asparagine reversible transport via proton symport (ASNt2r)
   L-Asparagine [extracellular space] + H+ [extracellular space] ⇌ L-Asparagine [cytosol] + H+ [cytosol]
   Genes: ASQ49_RS08445 [WP_015071388_1]

9. L aspartate reversible transport via proton symport (ASPt2r)
   L-Aspartate [extracellular space] + H+ [extracellular space] ⇌ L-Aspartate [cytosol] + H+ [cytosol]
   Genes: ASQ49_RS02035 [WP_028700472_1]

10. Beta Alanine transport in via proton symport (BALAt2r)
   Beta-Alanine [extracellular space] + H+ [extracellular space] → Beta-Alanine [cytosol] + H+ [cytosol]
   Genes: WP_028700613.1

11. R R  butanediol transport (BTDt_RR)
   R R 2 3 Butanediol [cytosol] ⇌ R R 2 3 Butanediol [extracellular space]

12. Calcium efflux  via ABC system (CA2abc1), EC 3.6.3, 3.6.3.8
   ATP [cytosol] + Calcium [cytosol] + H2O [cytosol] → ADP [cytosol] + H+ [cytosol] + Phosphate [cytosol] + Calcium [extracellular space]
   Genes: ASQ49_RS06055 [WP_015071881_1]

13. Cadmium transport out via ABC system (CD2abc1), EC 3.6.3.46
   ATP [cytosol] + Cadmium [cytosol] + H2O [cytosol] → ADP [cytosol] + H+ [cytosol] + Phosphate [cytosol] + Cadmium [extracellular space]
   Genes: ASQ49_RS03885 [WP_015069003_1] or ASQ49_RS04630 [WP_028701288_1]

14. Cadminum transport out via antiport (CD2t4)
   Cadmium [cytosol] + H+ [extracellular space] + Potassium [extracellular space] → H+ [cytosol] + Potassium [cytosol] + Cadmium [extracellular space]
   Genes: ASQ49_RS06075 [WP_028700636_1]

15. Cellobiose transport via PEP:Pyr PTS (CELLBpts_1)
   Phosphoenolpyruvate [cytosol] + Cellobiose [extracellular space] → Pyruvate [periplasm] + 6pgg c [cytosol]

16. Choline transport via ABC system (CHLabc)
   ATP [cytosol] + H2O [cytosol] + Choline [extracellular space] → ADP [cytosol] + Choline [cytosol] + H+ [cytosol] + Phosphate [cytosol]
   Genes: (ASQ49_RS00950 [WP_015069523_1] and ASQ49_RS00955 [WP_027588472_1]) or (ASQ49_RS06910 [WP_015071710_1] and ASQ49_RS06905 [WP_015071711_1] and ASQ49_RS06900 [WP_015071712_1] and ASQ49_RS06915 [WP_028700876_1])

17. Citrate transport in via Ni complex (CITt12)
   Citrate [extracellular space] + H+ [extracellular space] + Nickel [extracellular space] → Citrate [cytosol] + H+ [cytosol] + Nickel [cytosol]

18. L-carnitine transport via ABC system (CRNabc)
   ATP [cytosol] + H2O [cytosol] + L-Carnitine [extracellular space] → ADP [cytosol] + L-Carnitine [cytosol] + H+ [cytosol] + Phosphate [cytosol]
   Genes: (ASQ49_RS00950 [WP_015069523_1] and ASQ49_RS00955 [WP_027588472_1]) or (ASQ49_RS06910 [WP_015071710_1] and ASQ49_RS06905 [WP_015071711_1] and ASQ49_RS06900 [WP_015071712_1] and ASQ49_RS06915 [WP_028700876_1])

19. D-alanine transport via proton symport (DALAt2r)
   D-Alanine [extracellular space] + H+ [extracellular space] ⇌ D-Alanine [cytosol] + H+ [cytosol]
   Genes: WP_081583392.1

20. Dextrin transport in via proton symport (DEXTRINt2)
   H+ [extracellular space] + Dextrin [extracellular space] → H+ [cytosol] + Dextrin [cytosol]

21. D-serine transport via proton symport (DSERt2)
   H+ [extracellular space] + D-Serine [extracellular space] ⇌ H+ [cytosol] + D-Serine [cytosol]
   Genes: WP_081583392.1

22. Iron (II) transport via ABC system (FE2abc)
   ATP [cytosol] + H2O [cytosol] + Fe2+ [extracellular space] → ADP [cytosol] + Fe2+ [cytosol] + H+ [cytosol] + Phosphate [cytosol]
   Genes: feoB [WP_081583394_1] or (ASQ49_RS08175 [WP_015071447_1] and ASQ49_RS09230 [WP_028700973_1])

23. Iron (III) transport via ABC system (FE3abc), EC 3.6.3.30
   ATP [cytosol] + H2O [cytosol] + Fe3+ [extracellular space] → ADP [cytosol] + Fe3+ [cytosol] + H+ [cytosol] + Phosphate [cytosol]
   Genes: ASQ49_RS08175 [WP_015071447_1] and ASQ49_RS09230 [WP_028700973_1]

24. Ferric iron uptake, plasma membrane (FE3t)
   Fe3+ [extracellular space] → Fe3+ [cytosol]
   Genes: efeU [WP_015071892_1] and efeO [WP_028700627_1] and WP_028700628.1

25. D-fructose transport via PEP:Pyr PTS (FRUpts)
   Phosphoenolpyruvate [cytosol] + D-Fructose [extracellular space] → D-Fructose 1-phosphate [cytosol] + Pyruvate [cytosol]
   Genes: ASQ49_RS02460 [WP_028700527_1] or (ptsP [WP_015069553_1] and ASQ49_RS00795 [WP_027588452_1] and ASQ49_RS02460 [WP_028700527_1])

26. D-fructose transport in via proton symport (periplasm) (FRUt3)
   D-Fructose [periplasm] + H+ [periplasm] → D-Fructose [cytosol] + H+ [cytosol]
   Genes: ASQ49_RS03270 [WP_028701351_1]

27. Galactitol transport via PEP:Pyr PTS (GALTpts)
   Phosphoenolpyruvate [cytosol] + Galactitol [extracellular space] → Galactitol 1-phosphate [cytosol] + Pyruvate [cytosol]
   Genes: ASQ49_RS04610 [WP_015068859_1] and ASQ49_RS00750 [WP_027588449_1] and ASQ49_RS04600 [WP_028701291_1]

28. D-glucose transport via ABC system (GLCabc), EC 3.6.3.17
   ATP [cytosol] + H2O [cytosol] + D-Glucose [extracellular space] → ADP [cytosol] + D-Glucose [cytosol] + H+ [cytosol] + Phosphate [cytosol]
   Genes: ASQ49_RS04765 [WP_015068827_1] and ASQ49_RS06310 [WP_028700660_1] and ASQ49_RS06315 [WP_051281706_1]

29. L-glutamine transport via ABC system (GLNabc), EC 3.6.3.21
   ATP [cytosol] + H2O [cytosol] + L-Glutamine [extracellular space] → ADP [cytosol] + L-Glutamine [cytosol] + H+ [cytosol] + Phosphate [cytosol]
   Genes: ASQ49_RS02440 [WP_015069237_1] and ASQ49_RS02435 [WP_028700524_1] and ASQ49_RS02445 [WP_028700525_1] and ASQ49_RS02430 [WP_051143461_1]

30. L-glutamate transport via ABC system (GLUabc), EC 3.6.3.21
   ATP [cytosol] + H2O [cytosol] + L-Glutamate [extracellular space] → ADP [cytosol] + L-Glutamate [cytosol] + H+ [cytosol] + Phosphate [cytosol]
   Genes: ASQ49_RS04545 [WP_015068876_1] and ehuD [WP_015071790_1]

31. L glutamate transport via proton symport  reversible (GLUt2r)
   L-Glutamate [extracellular space] + H+ [extracellular space] ⇌ L-Glutamate [cytosol] + H+ [cytosol]
   Genes: ASQ49_RS02035 [WP_028700472_1]

32. Glucan transport via ATP transporter (GLUCAN2abc)
   ATP [cytosol] + H2O [cytosol] + Beta-1,3/1,4-glucan (Barley, n=6, Glc beta1->3,4 Glc) [extracellular space] → ADP [cytosol] + H+ [cytosol] + Phosphate [cytosol] + Beta-1,3/1,4-glucan (Barley, n=6, Glc beta1->3,4 Glc) [cytosol]

33. Glucan transport via ATP transporter (GLUCANabc)
   ATP [cytosol] + H2O [cytosol] + Beta-1,3/1,4-glucan (Barley, n=4, Glc beta1->3,4 Glc) [extracellular space] → ADP [cytosol] + H+ [cytosol] + Phosphate [cytosol] + Beta-1,3/1,4-glucan (Barley, n=4, Glc beta1->3,4 Glc) [cytosol]

34. Glycine transport via ABC system (GLYabcpp)
   ATP [cytosol] + H2O [cytosol] + Glycine [periplasm] → ADP [cytosol] + Glycine [cytosol] + H+ [cytosol] + Phosphate [cytosol]
   Genes: ASQ49_RS08550 [WP_015071367_1] and ASQ49_RS08545 [WP_028700691_1] and ASQ49_RS08540 [WP_028700692_1] and WP_081685358.1 and WP_095532334.1

35. Glycine betaine transport via ABC system (GLYBabc)
   ATP [cytosol] + H2O [cytosol] + Glycine betaine [extracellular space] → ADP [cytosol] + Glycine betaine [cytosol] + H+ [cytosol] + Phosphate [cytosol]
   Genes: (ASQ49_RS00950 [WP_015069523_1] and ASQ49_RS00955 [WP_027588472_1]) or (ASQ49_RS01000 [WP_015069513_1] and ASQ49_RS00995 [WP_015069514_1] and ASQ49_RS00985 [WP_027588474_1]) or (ASQ49_RS06910 [WP_015071710_1] and ASQ49_RS06905 [WP_015071711_1] and ASQ49_RS06900 [WP_015071712_1] and ASQ49_RS06915 [WP_028700876_1])

36. Glycine betaine transport via proton symport, reversible (GLYBt2r)
   Glycine betaine [extracellular space] + H+ [extracellular space] ⇌ Glycine betaine [cytosol] + H+ [cytosol]

37. Sn-Glycerol 3-phosphate transport via ABC system (GLYC3Pabc), EC 3.6.3.20
   ATP [cytosol] + H2O [cytosol] + Glycerol 3-phosphate [extracellular space] → ADP [cytosol] + Glycerol 3-phosphate [cytosol] + H+ [cytosol] + Phosphate [cytosol]
   Genes: (ASQ49_RS05735 [WP_015071944_1] and WP_036936138.1 and WP_097959175.1) or (ASQ49_RS01130 [WP_015069486_1] and ASQ49_RS00610 [WP_015069603_1] and ASQ49_RS01140 [WP_027588486_1] and ASQ49_RS01135 [WP_051281536_1])

38. Glycerol transport via uniport (facilitated diffusion) (GLYCt1)
   Glycerol [extracellular space] → Glycerol [cytosol]
   Genes: ASQ49_RS05365 [WP_028700393_1]

39. Hexadecanoate transport via proton symport (HDCAt2pp)
   H+ [periplasm] + Hexadecanoate (n-C16:0) [periplasm] → H+ [cytosol] + Hexadecanoate (n-C16:0) [cytosol]
   Genes: ASQ49_RS01925 [WP_051143469_1]

40. Mercury transport (HGt)
   Hg2+ [extracellular space] ⇌ Hg2+ [cytosol]
   Genes: WP_071162042.1

41. L histidine reversible transport via proton symport (HISt2r)
   H+ [extracellular space] + L-Histidine [extracellular space] ⇌ H+ [cytosol] + L-Histidine [cytosol]
   Genes: WP_015071584.1 or WP_081685316.1

42. Hydroquinone transport inout via proton symport (HQNt6)
   H+ [extracellular space] + Hydroquinone [extracellular space] ⇌ H+ [cytosol] + Hydroquinone [cytosol]

43. Inositol transport in via proton symport (INSTt2)
   H+ [extracellular space] + Myo-Inositol [extracellular space] ⇌ H+ [cytosol] + Myo-Inositol [cytosol]
   Genes: WP_097959145.1

44. Potassium transport via uniport (facilitated diffusion) (Kt1)
   Potassium [extracellular space] → Potassium [cytosol]
   Genes: ASQ49_RS12580 [WP_015070505_1]

45. Lactose transport via ABC system (import) (LCTSabc)
   ATP [cytosol] + H2O [cytosol] + Lactose [extracellular space] → ADP [cytosol] + H+ [cytosol] + Lactose [cytosol] + Phosphate [cytosol]
   Genes: ASQ49_RS00575 [WP_027588426_1] and ASQ49_RS06120 [WP_028700641_1] and WP_097959142.1

46. L LACt3 (L_LACt3)
   L-Lactate [cytosol] + H+ [extracellular space] → H+ [cytosol] + L-Lactate [extracellular space]
   Genes: WP_081685328.1

47. Laminoribiose transport via ABC-transporter (LMN2abc)
   ATP [cytosol] + H2O [cytosol] + Laminaribiose [extracellular space] → ADP [cytosol] + H+ [cytosol] + Phosphate [cytosol] + Laminaribiose [cytosol]

48. L lysine transport out via proton antiport reversible (LYSt3r)
   L-Lysine [cytosol] + H+ [extracellular space] → H+ [cytosol] + L-Lysine [extracellular space]
   Genes: ASQ49_RS14475 [WP_028701741_1]

49. Maltose transport via ABC system (MALTabc), EC 3.6.3.19
   ATP [cytosol] + H2O [cytosol] + Maltose [extracellular space] → ADP [cytosol] + H+ [cytosol] + Maltose [cytosol] + Phosphate [cytosol]
   Genes: ASQ49_RS04765 [WP_015068827_1] and ASQ49_RS06310 [WP_028700660_1] and ASQ49_RS06315 [WP_051281706_1]

50. MALTHPabc
   ATP [cytosol] + H2O [cytosol] + Maltoheptaose [extracellular space] → ADP [cytosol] + H+ [cytosol] + Maltoheptaose [cytosol] + Phosphate [cytosol]
   Genes: ASQ49_RS04765 [WP_015068827_1] and ASQ49_RS06310 [WP_028700660_1] and ASQ49_RS06315 [WP_051281706_1]

51. L-methionine transport via ABC system (METabc)
   ATP [cytosol] + H2O [cytosol] + L-Methionine [extracellular space] → ADP [cytosol] + H+ [cytosol] + L-Methionine [cytosol] + Phosphate [cytosol]
   Genes: ftsE [WP_015070733_1] and ASQ49_RS09640 [WP_015071149_1] and WP_028700933.1

52. Magnesium transport in/out via permease (no H+) (MGt5)
   Magnesium [extracellular space] → Magnesium [cytosol]
   Genes: ASQ49_RS15245 [WP_028701664_1] or WP_081685436.1

53. Manganese transport in via proton symport (MNt2)
   H+ [extracellular space] + Mn2+ [extracellular space] → H+ [cytosol] + Mn2+ [cytosol]
   Genes: ASQ49_RS04040 [WP_051281738_1] or ASQ49_RS01160 [WP_076692658_1]

54. Sodium proton antiporter (H:NA is 2) (NAt3_2)
   Sodium [cytosol] + 2 H+ [extracellular space] → 2 H+ [cytosol] + Sodium [extracellular space]
   Genes: nhaA [WP_028700768_1]

55. Pdima translocase (PDIMAT)
   Phthiocerol dimycocerosate A (Mtb) [cytosol] → Phthiocerol dimycocerosate A (Mtb) [extracellular space]

56. L phenylalanine reversible transport via proton symport (PHEt2r)
   H+ [extracellular space] + L-Phenylalanine [extracellular space] ⇌ H+ [cytosol] + L-Phenylalanine [cytosol]
   Genes: WP_081685316.1

57. Phosphate transport via ABC system (PIabc), EC 3.6.3.27
   ATP [cytosol] + H2O [cytosol] + Phosphate [extracellular space] → ADP [cytosol] + H+ [cytosol] + 2 Phosphate [cytosol]
   Genes: pstB [WP_028700717_1]

58. L-proline transport via ABC system (PROabc)
   ATP [cytosol] + H2O [cytosol] + L-Proline [extracellular space] → ADP [cytosol] + H+ [cytosol] + Phosphate [cytosol] + L-Proline [cytosol]
   Genes: (ASQ49_RS00950 [WP_015069523_1] and ASQ49_RS00955 [WP_027588472_1]) or (ASQ49_RS01000 [WP_015069513_1] and ASQ49_RS00995 [WP_015069514_1] and ASQ49_RS00985 [WP_027588474_1]) or (ASQ49_RS06910 [WP_015071710_1] and ASQ49_RS06905 [WP_015071711_1] and ASQ49_RS06900 [WP_015071712_1] and ASQ49_RS06915 [WP_028700876_1])

59. Salicin transport via PEP:Pyr PTS (SALCpts)
   Phosphoenolpyruvate [cytosol] + Salicin [extracellular space] → Pyruvate [cytosol] + Salicin 6-phosphate [cytosol]
   Genes: ptsP [WP_015069553_1] and ASQ49_RS12305 [WP_015070618_1] and ASQ49_RS00795 [WP_027588452_1]

60. L-serine transport via ABC system (periplasm) (SERabcpp)
   ATP [cytosol] + H2O [cytosol] + L-Serine [periplasm] → ADP [cytosol] + H+ [cytosol] + Phosphate [cytosol] + L-Serine [cytosol]
   Genes: ASQ49_RS08550 [WP_015071367_1] and ASQ49_RS08545 [WP_028700691_1] and ASQ49_RS08540 [WP_028700692_1] and WP_081685358.1 and WP_095532334.1

61. L serine reversible transport via proton symport (SERt2r)
   H+ [extracellular space] + L-Serine [extracellular space] ⇌ H+ [cytosol] + L-Serine [cytosol]
   Genes: WP_081583392.1

62. SKMt2
   H+ [extracellular space] + Shikimate [extracellular space] ⇌ H+ [cytosol] + Shikimate [cytosol]
   Genes: ASQ49_RS01830 [WP_015069344_1]

63. Sulfur diffusion (St)
   Sulfur [extracellular space] ⇌ Sulfur [cytosol]
   Genes: none (spontaneous)

64. Thymine transport inout via proton symport (THMt6)
   H+ [extracellular space] + Thymine [extracellular space] ⇌ H+ [cytosol] + Thymine [cytosol]

65. L threonine reversible transport via proton symport (THRt2r)
   H+ [extracellular space] + L-Threonine [extracellular space] ⇌ H+ [cytosol] + L-Threonine [cytosol]
   Genes: WP_028701397.1

66. Trehalose  transport via ABC system (TREabc)
   ATP [cytosol] + H2O [cytosol] + Trehalose [extracellular space] → ADP [cytosol] + H+ [cytosol] + Phosphate [cytosol] + Trehalose [cytosol]
   Genes: ASQ49_RS04765 [WP_015068827_1] and ASQ49_RS06310 [WP_028700660_1] and ASQ49_RS06315 [WP_051281706_1]

67. L tryptophan reversible transport via proton symport (TRPt2r)
   H+ [extracellular space] + L-Tryptophan [extracellular space] ⇌ H+ [cytosol] + L-Tryptophan [cytosol]
   Genes: WP_081685316.1

68. L tyrosine reversible transport via proton symport (TYRt2r)
   H+ [extracellular space] + L-Tyrosine [extracellular space] ⇌ H+ [cytosol] + L-Tyrosine [cytosol]
   Genes: WP_081685316.1

69. Uracil transport in via proton symport (URAt2)
   H+ [extracellular space] + Uracil [extracellular space] → H+ [cytosol] + Uracil [cytosol]
   Genes: ASQ49_RS15515 [WP_028701122_1] or ASQ49_RS16305 [WP_028701170_1]

70. Urate permease (URATEt_1)
   H+ [extracellular space] + Urate [extracellular space] ⇌ H+ [cytosol] + Urate [cytosol]
   Genes: ASQ49_RS18280 [WP_051143530_1]

71. Xanthine transport in via proton symport (XANt2)
   H+ [extracellular space] + Xanthine [extracellular space] → H+ [cytosol] + Xanthine [cytosol]
   Genes: ASQ49_RS18280 [WP_051143530_1]

72. Xylotriose ABC transport (XYL3abc)
   ATP [cytosol] + H2O [cytosol] + Xylotriose [extracellular space] → ADP [cytosol] + H+ [cytosol] + Phosphate [cytosol] + Xylotriose [cytosol]

73. D-xylose transport via ABC system (XYLabc)
   ATP [cytosol] + H2O [cytosol] + D-Xylose [extracellular space] → ADP [cytosol] + H+ [cytosol] + Phosphate [cytosol] + D-Xylose [cytosol]
   Genes: ASQ49_RS04765 [WP_015068827_1] and ASQ49_RS06310 [WP_028700660_1] and ASQ49_RS06315 [WP_051281706_1]

74. Xylobiose ABC transport (XYLBabc)
   ATP [cytosol] + H2O [cytosol] + Xylobiose [extracellular space] → ADP [cytosol] + H+ [cytosol] + Phosphate [cytosol] + Xylobiose [cytosol]

75. D-xylose transport in via proton symport (XYLt2)
   H+ [extracellular space] + D-Xylose [extracellular space] → H+ [cytosol] + D-Xylose [cytosol]
   Genes: ASQ49_RS11330 [WP_028701851_1]

76. Citrate transport in via Zn complex (CITt15)
   Citrate [extracellular space] + H+ [extracellular space] + Zinc [extracellular space] → Citrate [cytosol] + H+ [cytosol] + Zinc [cytosol]

77. Zinc transport out via antiport (ZN2t4)
   Zinc [cytosol] + H+ [extracellular space] + Potassium [extracellular space] → H+ [cytosol] + Potassium [cytosol] + Zinc [extracellular space]
   Genes: ASQ49_RS06075 [WP_028700636_1]

78. Cobalt transport via ABC system (COabc)
   ATP [cytosol] + H2O [cytosol] + Co2+ [extracellular space] → ADP [cytosol] + Co2+ [cytosol] + H+ [cytosol] + Phosphate [cytosol]
   Genes: ASQ49_RS00430 [WP_015069639_1] and cbiQ [WP_027588405_1] and ASQ49_RS00440 [WP_027588406_1]

79. Cobalt (Co+2) transport via diffusion (extracellular to cytoplasm) (COBALTt5)
   Co2+ [cytosol] ⇌ Co2+ [extracellular space]
   Genes: ASQ49_RS15245 [WP_028701664_1]

80. Copper transport via ABC system (Cuabc), EC 3.6.3.4
   ATP [cytosol] + H2O [cytosol] + Cu2+ [extracellular space] → ADP [cytosol] + Cu2+ [cytosol] + H+ [cytosol] + Phosphate [cytosol]
   Genes: ASQ49_RS02260 [WP_028700502_1]

81. Copper export via ATPase (Cut1), EC 3.6.3.4
   ATP [cytosol] + Cu2+ [cytosol] + H2O [cytosol] → ADP [cytosol] + H+ [cytosol] + Phosphate [cytosol] + Cu2+ [extracellular space]
   Genes: ASQ49_RS03880 [WP_015069004_1] or ASQ49_RS02260 [WP_028700502_1] or ASQ49_RS06450 [WP_028700674_1]

82. Nitrite transport in via proton symport, reversible (NO2t2r)
   H+ [extracellular space] + Nitrite [extracellular space] ⇌ H+ [cytosol] + Nitrite [cytosol]
   Genes: WP_028700798.1

83. Nitrate transport in via nitrite antiport (NO3t7)
   Nitrite [cytosol] + Nitrate [extracellular space] → Nitrate [cytosol] + Nitrite [extracellular space]
   Genes: WP_028700798.1

84. D-ribose transport via ABC system (RIBabc), EC 3.6.3.17
   ATP [cytosol] + H2O [cytosol] + D-Ribose [extracellular space] → ADP [cytosol] + H+ [cytosol] + Phosphate [cytosol] + D-Ribose [cytosol]
   Genes: (ASQ49_RS04765 [WP_015068827_1] and ASQ49_RS06310 [WP_028700660_1] and ASQ49_RS06315 [WP_051281706_1]) or (ASQ49_RS04995 [WP_015068787_1] and ASQ49_RS03640 [WP_028700813_1] and rbsD [WP_028701411_1] and ASQ49_RS05000 [WP_028701413_1]) or (ASQ49_RS04995 [WP_015068787_1] and rbsD [WP_028701411_1] and ASQ49_RS05000 [WP_028701413_1] and ASQ49_RS05005 [WP_036937895_1]) or (ASQ49_RS03650 [WP_028700811_1] and WP_028701251.1 and ASQ49_RS08935 [WP_028701252_1] and ASQ49_RS08930 [WP_036937623_1])

85. D ribose transport out via ABC system (RIBabc1)
   ATP [cytosol] + H2O [cytosol] + D-Ribose [cytosol] → ADP [cytosol] + H+ [cytosol] + Phosphate [cytosol] + D-Ribose [extracellular space]
   Genes: ASQ49_RS04995 [WP_015068787_1] and rbsD [WP_028701411_1] and ASQ49_RS05000 [WP_028701413_1] and ASQ49_RS05005 [WP_036937895_1]